One subsystem of enterocyte_BiGG (Anna-cell/mimeco), a genome-scale metabolic model of Homo sapiens: 12 reactions and 23 genes.
The model file names no subsystems; reactions are grouped by the subsystem or pathway that their identifiers have in BiGG, VMH, KEGG or MetaCyc, so a group may be only a fragment of its pathway.

- CoA + ATP(4-) + Citrate => Acetyl-CoA + ADP + phosphate + Oxaloacetate in the cytosol. ATP-Citrate lyase (EC 2.3.3.8, 4.1.3.6), encoded by ACLY or ACLY.
- NAD+ + (S)-malate(2-) <=> H+ + NADH + Oxaloacetate in the cytosol. malate dehydrogenase (EC 1.1.1.299, 1.1.1.37), encoded by MDH1B or MDH1.
- Citrate <=> Isocitrate in the cytosol. aconitase (EC 4.2.1.3), encoded by IREB2 or ACO1.
- H2O + Fumarate <=> (S)-malate(2-) in the cytosol. fumarase (EC 4.2.1.2), encoded by FH.
- NAD+ + (S)-malate(2-) <=> NADH + H+ + Oxaloacetate in the mitochondrion. malate dehydrogenase, mitochondrial (EC 1.1.1.299, 1.1.1.37), encoded by MDH2.
- H2O + Oxaloacetate + Acetyl-CoA => Citrate + CoA + H+ in the mitochondrion. citrate synthase (EC 2.3.3.1, 2.3.3.16, 2.3.3.3), encoded by CS or CS.
- Citrate <=> Isocitrate in the mitochondrion. Aconitate hydratase (EC 4.2.1.3), encoded by ACO2.
- Isocitrate + NAD+ => 2-Oxoglutarate + CO2 + NADH in the mitochondrion. Isocitrate dehydrogenase (NAD+) (EC 1.1.1.286, 1.1.1.41), encoded by (IDH3G and IDH3B and IDH3A) or (IDH3B and IDH3G and IDH3A) or (IDH3B and IDH3G and IDH3A) or (IDH3B and IDH3G and IDH3A) or (IDH3G and IDH3A and IDH3B) or (IDH3G and IDH3A and IDH3B).
- 2-Oxoglutarate + CoA + NAD+ => CO2 + NADH + Succinyl-CoA in the mitochondrion. 2-oxoglutarate dehydrogenase (EC 1.2.1.52, 1.2.4.2, 1.8.1.4), encoded by (OGDH and DLD and PDHX and DLST) or (OGDH and DLD and PDHX and DLST).
- CoA + GTP + Succinate <=> Succinyl-CoA + phosphate + GDP in the mitochondrion. Succinate--CoA ligase (GDP-forming) (EC 6.2.1.4), encoded by SUCLG1 and SUCLG2.
- CoA + ATP(4-) + Succinate <=> Succinyl-CoA + ADP + phosphate in the mitochondrion. Succinate--CoA ligase (ADP-forming) (EC 6.2.1.5), encoded by SUCLG1 and SUCLA2.
- FAD + Succinate <=> FADH2 + Fumarate in the mitochondrion. succinate dehydrogenase (EC 1.3.5.1), encoded by SDHA and SDHD and SDHC and SDHB.

Genes: ACLY, IREB2, ACO1, ACO2, OGDH, DLD, PDHX, DLST, CS, FH, IDH3G, IDH3B, IDH3A, MDH1B, MDH1, MDH2, SDHA, SDHD, SDHC, SDHB, SUCLG1, SUCLG2, SUCLA2

Subsystem: Citric Acid Cycle